Path2Models BMID000000141484: Fructose and mannose metabolism
Organism: Sulfolobus acidocaldarius (strain ATCC 33909 / DSM 639 / JCM 8929 / NBRC 15157 / NCIMB 11770)
11 reactions and 10 genes.
The model assigns no subsystems; reactions are grouped by the KEGG pathway of their KEGG reaction, so a group may be only a fragment of its pathway. Arrows are two-way because the pipeline did not curate directions.

1. D-fructose-1,6-bisphosphate D-glyceraldehyde-3-phosphate-lyase (glycerone-phosphate-forming) (MNXR2184_i), EC 4.1.2.13
   D-fructofuranose 1,6-bisphosphate(4-) <-> D-glyceraldehyde 3-phosphate + glycerone phosphate  (intracellular)
   Genes: fbp
   KEGG R01068, R01070

2. D-glyceraldehyde-3-phosphate aldose-ketose-isomerase (MNXR5115_i), EC 5.3.1.1
   glycerone phosphate <-> D-glyceraldehyde 3-phosphate  (intracellular)
   Genes: tpiA or MetaCyc_GH9J_117_MONOMER
   KEGG R01015

3. D-Fructose 1-phosphate D-glyceraldehyde-3-phosphate-lyase (MNXR2185_i), EC 4.1.2.13
   D-glyceraldehyde + glycerone phosphate <-> D-fructofuranose 1-phosphate(2-)  (intracellular)
   Genes: fbp
   KEGG R02568

4. D-Fructose-1,6-bisphosphate 1-phosphohydrolase (MNXR39683_i), EC 3.1.3.11
   H2O + D-fructofuranose 1,6-bisphosphate(4-) <-> beta-D-fructofuranose 6-phosphate(2-) + phosphate  (intracellular)
   Genes: fbp
   KEGG R00762, R04780

5. D-mannose-6-phosphate aldose-ketose-isomerase (MNXR35641_i), EC 5.3.1.8
   beta-D-fructofuranose 6-phosphate(2-) <-> D-mannopyranose 6-phosphate(2-)  (intracellular)
   Genes: SACI_RS00720 or MetaCyc_GH9J_150_MONOMER
   KEGG R00772, R01819

6. D-mannose 6-phosphate 1,6-phosphomutase (MNXR4351_i), EC 5.4.2.8
   alpha-D-mannose 1-phosphate(2-) <-> D-mannopyranose 6-phosphate(2-)  (intracellular)
   Genes: glmM or MetaCyc_GH9J_793_MONOMER
   KEGG R01818

7. ATP:D-fructose-6-phosphate 1-phosphotransferase (MNXR39694_i), EC 2.7.1.11
   H(+) + D-fructofuranose 1,6-bisphosphate(4-) + ADP <-> ATP + beta-D-fructofuranose 6-phosphate(2-)  (intracellular)
   Genes: fbp
   KEGG R00756, R04779

8. diphosphate:D-fructose-6-phosphate 1-phosphotransferase (MNXR39690_i), EC 2.7.1.90
   H(+) + D-fructofuranose 1,6-bisphosphate(4-) + phosphate <-> diphosphate(3-) + beta-D-fructofuranose 6-phosphate(2-)  (intracellular)
   Genes: fbp
   KEGG R00764, R02073

9. GTP:alpha-D-mannose-1-phosphate guanylyltransferase (MNXR3412_i), EC 2.7.7.13
   H(+) + GTP + alpha-D-mannose 1-phosphate(2-) <-> diphosphate(3-) + GDP-alpha-D-mannose  (intracellular)
   Genes: SACI_RS00945 or MetaCyc_GH9J_195_MONOMER
   KEGG R00885

10. GDP:D-mannose-1-phosphate guanylyltransferase (MNXR55693_i), EC 2.7.7.22
   H(+) + GDP-alpha-D-mannose + phosphate <-> H(+) + GDP(2-) + alpha-D-mannose 1-phosphate(2-)  (intracellular)
   Genes: SACI_RS00945
   KEGG R00883

11. D-Glucitol:NAD+ 2-oxidoreductase (MNXR55906_i), EC 1.1.1.12, 1.1.1.14, 1.1.1.15, 1.1.1.9
   H(+) + NADH(2-) + beta-D-fructofuranose <-> D-glucitol + NAD(+)  (intracellular)
   Genes: SACI_RS02005
   KEGG R00875